Transport [erm, lp] in Saccharomyces cerevisiae S288C
Subsystem of The Consensus Genome-Scale Metabolic Model of Yeast (hongzhonglu/digital_cell_course), a genome-scale metabolic model of Saccharomyces cerevisiae S288C. It holds 78 reactions.

- laurate [endoplasmic reticulum membrane] ⇌ laurate [lipid particle]. laurate transport, ER membrane-lipid particle, no gene assigned. MetaNetX MNXR135773.
- myristate [endoplasmic reticulum membrane] ⇌ myristate [lipid particle]. myristate transport, ER membrane-lipid particle, no gene assigned. MetaNetX MNXR128297.
- lignoceric acid [endoplasmic reticulum membrane] ⇌ lignoceric acid [lipid particle]. lignoceric acid transport, ER membrane-lipid particle, no gene assigned. MetaNetX MNXR128298.
- cerotic acid [endoplasmic reticulum membrane] ⇌ cerotic acid [lipid particle]. cerotic acid transport, ER membrane-lipid particle, no gene assigned. MetaNetX MNXR136128.
- triglyceride (1-16:0, 2-16:1, 3-16:0) [endoplasmic reticulum membrane] ⇌ triglyceride (1-16:0, 2-16:1, 3-16:0) [lipid particle]. TAG (1-16:0, 2-16:1, 3-16:0) transport, ER membrane-lipid particle, no gene assigned.
- triglyceride (1-16:0, 2-16:1, 3-16:1) [endoplasmic reticulum membrane] ⇌ triglyceride (1-16:0, 2-16:1, 3-16:1) [lipid particle]. TAG (1-16:0, 2-16:1, 3-16:1) transport, ER membrane-lipid particle, no gene assigned.
- triglyceride (1-16:0, 2-16:1, 3-18:0) [endoplasmic reticulum membrane] ⇌ triglyceride (1-16:0, 2-16:1, 3-18:0) [lipid particle]. TAG (1-16:0, 2-16:1, 3-18:0) transport, ER membrane-lipid particle, no gene assigned.
- triglyceride (1-16:0, 2-16:1, 3-18:1) [endoplasmic reticulum membrane] ⇌ triglyceride (1-16:0, 2-16:1, 3-18:1) [lipid particle]. TAG (1-16:0, 2-16:1, 3-18:1) transport, ER membrane-lipid particle, no gene assigned.
- triglyceride (1-16:1, 2-16:1, 3-16:0) [endoplasmic reticulum membrane] ⇌ triglyceride (1-16:1, 2-16:1, 3-16:0) [lipid particle]. TAG (1-16:1, 2-16:1, 3-16:0) transport, ER membrane-lipid particle, no gene assigned.
- triglyceride (1-16:1, 2-16:1, 3-16:1) [endoplasmic reticulum membrane] ⇌ triglyceride (1-16:1, 2-16:1, 3-16:1) [lipid particle]. TAG (1-16:1, 2-16:1, 3-16:1) transport, ER membrane-lipid particle, no gene assigned.
- triglyceride (1-16:1, 2-16:1, 3-18:0) [endoplasmic reticulum membrane] ⇌ triglyceride (1-16:1, 2-16:1, 3-18:0) [lipid particle]. TAG (1-16:1, 2-16:1, 3-18:0) transport, ER membrane-lipid particle, no gene assigned.
- triglyceride (1-16:1, 2-16:1, 3-18:1) [endoplasmic reticulum membrane] ⇌ triglyceride (1-16:1, 2-16:1, 3-18:1) [lipid particle]. TAG (1-16:1, 2-16:1, 3-18:1) transport, ER membrane-lipid particle, no gene assigned.
- triglyceride (1-18:0, 2-16:1, 3-16:0) [endoplasmic reticulum membrane] ⇌ triglyceride (1-18:0, 2-16:1, 3-16:0) [lipid particle]. TAG (1-18:0, 2-16:1, 3-16:0) transport, ER membrane-lipid particle, no gene assigned.
- triglyceride (1-18:0, 2-16:1, 3-16:1) [endoplasmic reticulum membrane] ⇌ triglyceride (1-18:0, 2-16:1, 3-16:1) [lipid particle]. TAG (1-18:0, 2-16:1, 3-16:1) transport, ER membrane-lipid particle, no gene assigned.
- triglyceride (1-18:0, 2-16:1, 3-18:0) [endoplasmic reticulum membrane] ⇌ triglyceride (1-18:0, 2-16:1, 3-18:0) [lipid particle]. TAG (1-18:0, 2-16:1, 3-18:0) transport, ER membrane-lipid particle, no gene assigned.
- triglyceride (1-18:0, 2-16:1, 3-18:1) [endoplasmic reticulum membrane] ⇌ triglyceride (1-18:0, 2-16:1, 3-18:1) [lipid particle]. TAG (1-18:0, 2-16:1, 3-18:1) transport, ER membrane-lipid particle, no gene assigned.
- triglyceride (1-18:1, 2-16:1, 3-16:0) [endoplasmic reticulum membrane] ⇌ triglyceride (1-18:1, 2-16:1, 3-16:0) [lipid particle]. TAG (1-18:1, 2-16:1, 3-16:0) transport, ER membrane-lipid particle, no gene assigned.
- triglyceride (1-18:1, 2-16:1, 3-16:1) [endoplasmic reticulum membrane] ⇌ triglyceride (1-18:1, 2-16:1, 3-16:1) [lipid particle]. TAG (1-18:1, 2-16:1, 3-16:1) transport, ER membrane-lipid particle, no gene assigned.
- triglyceride (1-18:1, 2-16:1, 3-18:0) [endoplasmic reticulum membrane] ⇌ triglyceride (1-18:1, 2-16:1, 3-18:0) [lipid particle]. TAG (1-18:1, 2-16:1, 3-18:0) transport, ER membrane-lipid particle, no gene assigned.
- triglyceride (1-18:1, 2-16:1, 3-18:1) [endoplasmic reticulum membrane] ⇌ triglyceride (1-18:1, 2-16:1, 3-18:1) [lipid particle]. TAG (1-18:1, 2-16:1, 3-18:1) transport, ER membrane-lipid particle, no gene assigned.
- triglyceride (1-16:0, 2-18:1, 3-16:0) [endoplasmic reticulum membrane] ⇌ triglyceride (1-16:0, 2-18:1, 3-16:0) [lipid particle]. TAG (1-16:0, 2-18:1, 3-16:0) transport, ER membrane-lipid particle, no gene assigned.
- triglyceride (1-16:0, 2-18:1, 3-16:1) [endoplasmic reticulum membrane] ⇌ triglyceride (1-16:0, 2-18:1, 3-16:1) [lipid particle]. TAG (1-16:0, 2-18:1, 3-16:1) transport, ER membrane-lipid particle, no gene assigned.
- triglyceride (1-16:0, 2-18:1, 3-18:0) [endoplasmic reticulum membrane] ⇌ triglyceride (1-16:0, 2-18:1, 3-18:0) [lipid particle]. TAG (1-16:0, 2-18:1, 3-18:0) transport, ER membrane-lipid particle, no gene assigned.
- triglyceride (1-16:0, 2-18:1, 3-18:1) [endoplasmic reticulum membrane] ⇌ triglyceride (1-16:0, 2-18:1, 3-18:1) [lipid particle]. TAG (1-16:0, 2-18:1, 3-18:1) transport, ER membrane-lipid particle, no gene assigned.
- triglyceride (1-16:1, 2-18:1, 3-16:0) [endoplasmic reticulum membrane] ⇌ triglyceride (1-16:1, 2-18:1, 3-16:0) [lipid particle]. TAG (1-16:1, 2-18:1, 3-16:0) transport, ER membrane-lipid particle, no gene assigned.
- triglyceride (1-16:1, 2-18:1, 3-16:1) [endoplasmic reticulum membrane] ⇌ triglyceride (1-16:1, 2-18:1, 3-16:1) [lipid particle]. TAG (1-16:1, 2-18:1, 3-16:1) transport, ER membrane-lipid particle, no gene assigned.
- triglyceride (1-16:1, 2-18:1, 3-18:0) [endoplasmic reticulum membrane] ⇌ triglyceride (1-16:1, 2-18:1, 3-18:0) [lipid particle]. TAG (1-16:1, 2-18:1, 3-18:0) transport, ER membrane-lipid particle, no gene assigned.
- triglyceride (1-16:1, 2-18:1, 3-18:1) [endoplasmic reticulum membrane] ⇌ triglyceride (1-16:1, 2-18:1, 3-18:1) [lipid particle]. TAG (1-16:1, 2-18:1, 3-18:1) transport, ER membrane-lipid particle, no gene assigned.
- triglyceride (1-18:0, 2-18:1, 3-16:0) [endoplasmic reticulum membrane] ⇌ triglyceride (1-18:0, 2-18:1, 3-16:0) [lipid particle]. TAG (1-18:0, 2-18:1, 3-16:0) transport, ER membrane-lipid particle, no gene assigned.
- triglyceride (1-18:0, 2-18:1, 3-16:1) [endoplasmic reticulum membrane] ⇌ triglyceride (1-18:0, 2-18:1, 3-16:1) [lipid particle]. TAG (1-18:0, 2-18:1, 3-16:1) transport, ER membrane-lipid particle, no gene assigned.
- triglyceride (1-18:0, 2-18:1, 3-18:0) [endoplasmic reticulum membrane] ⇌ triglyceride (1-18:0, 2-18:1, 3-18:0) [lipid particle]. TAG (1-18:0, 2-18:1, 3-18:0) transport, ER membrane-lipid particle, no gene assigned.
- triglyceride (1-18:0, 2-18:1, 3-18:1) [endoplasmic reticulum membrane] ⇌ triglyceride (1-18:0, 2-18:1, 3-18:1) [lipid particle]. TAG (1-18:0, 2-18:1, 3-18:1) transport, ER membrane-lipid particle, no gene assigned.
- triglyceride (1-18:1, 2-18:1, 3-16:0) [endoplasmic reticulum membrane] ⇌ triglyceride (1-18:1, 2-18:1, 3-16:0) [lipid particle]. TAG (1-18:1, 2-18:1, 3-16:0) transport, ER membrane-lipid particle, no gene assigned.
- triglyceride (1-18:1, 2-18:1, 3-16:1) [endoplasmic reticulum membrane] ⇌ triglyceride (1-18:1, 2-18:1, 3-16:1) [lipid particle]. TAG (1-18:1, 2-18:1, 3-16:1) transport, ER membrane-lipid particle, no gene assigned.
- triglyceride (1-18:1, 2-18:1, 3-18:0) [endoplasmic reticulum membrane] ⇌ triglyceride (1-18:1, 2-18:1, 3-18:0) [lipid particle]. TAG (1-18:1, 2-18:1, 3-18:0) transport, ER membrane-lipid particle, no gene assigned.
- triglyceride (1-18:1, 2-18:1, 3-18:1) [endoplasmic reticulum membrane] ⇌ triglyceride (1-18:1, 2-18:1, 3-18:1) [lipid particle]. TAG (1-18:1, 2-18:1, 3-18:1) transport, ER membrane-lipid particle, no gene assigned.
- episterol [endoplasmic reticulum membrane] ⇌ episterol [lipid particle]. episterol transport, ER membrane-lipid particle, no gene assigned. MetaNetX MNXR97944.
- fecosterol [endoplasmic reticulum membrane] ⇌ fecosterol [lipid particle]. fecosterol transport, ER membrane-lipid particle, no gene assigned. MetaNetX MNXR99529.
- lanosterol [endoplasmic reticulum membrane] ⇌ lanosterol [lipid particle]. lanosterol transport, ER membrane-lipid particle, no gene assigned. MetaNetX MNXR101014.
- zymosterol [endoplasmic reticulum membrane] ⇌ zymosterol [lipid particle]. zymosterol transport, ER membrane-lipid particle, no gene assigned. MetaNetX MNXR105285.
- ergosteryl palmitoleate [endoplasmic reticulum membrane] ⇌ ergosteryl palmitoleate [lipid particle]. ergosteryl palmitoleate transport, ER membrane-lipid particle, no gene assigned.
- ergosteryl oleate [endoplasmic reticulum membrane] ⇌ ergosteryl oleate [lipid particle]. ergosteryl oleate transport, ER membrane-lipid particle, no gene assigned.
- episteryl palmitoleate [endoplasmic reticulum membrane] ⇌ episteryl palmitoleate [lipid particle]. episteryl palmitoleate transport, ER membrane-lipid particle, no gene assigned.
- episteryl oleate [endoplasmic reticulum membrane] ⇌ episteryl oleate [lipid particle]. episteryl oleate transport, ER membrane-lipid particle, no gene assigned.
- fecosteryl palmitoleate [endoplasmic reticulum membrane] ⇌ fecosteryl palmitoleate [lipid particle]. fecosteryl palmitoleate transport, ER membrane-lipid particle, no gene assigned.
- fecosteryl oleate [endoplasmic reticulum membrane] ⇌ fecosteryl oleate [lipid particle]. fecosteryl oleate transport, ER membrane-lipid particle, no gene assigned.
- lanosteryl palmitoleate [endoplasmic reticulum membrane] ⇌ lanosteryl palmitoleate [lipid particle]. lanosteryl palmitoleate transport, ER membrane-lipid particle, no gene assigned.
- lanosteryl oleate [endoplasmic reticulum membrane] ⇌ lanosteryl oleate [lipid particle]. lanosteryl oleate transport, ER membrane-lipid particle, no gene assigned.
- zymosteryl palmitoleate [endoplasmic reticulum membrane] ⇌ zymosteryl palmitoleate [lipid particle]. zymosteryl palmitoleate transport, ER membrane-lipid particle, no gene assigned.
- zymosteryl oleate [endoplasmic reticulum membrane] ⇌ zymosteryl oleate [lipid particle]. zymosteryl oleate transport, ER membrane-lipid particle, no gene assigned.
- phosphatidylcholine (1-16:0, 2-16:1) [endoplasmic reticulum membrane] ⇌ phosphatidylcholine (1-16:0, 2-16:1) [lipid particle]. phosphatidylcholine (1-16:0, 2-16:1) transport, ER membrane-lipid particle, no gene assigned.
- phosphatidylcholine (1-16:1, 2-16:1) [endoplasmic reticulum membrane] ⇌ phosphatidylcholine (1-16:1, 2-16:1) [lipid particle]. phosphatidylcholine (1-16:1, 2-16:1) transport, ER membrane-lipid particle, no gene assigned.
- phosphatidylcholine (1-18:0, 2-16:1) [endoplasmic reticulum membrane] ⇌ phosphatidylcholine (1-18:0, 2-16:1) [lipid particle]. phosphatidylcholine (1-18:0, 2-16:1) transport, ER membrane-lipid particle, no gene assigned.
- phosphatidylcholine (1-18:1, 2-16:1) [endoplasmic reticulum membrane] ⇌ phosphatidylcholine (1-18:1, 2-16:1) [lipid particle]. phosphatidylcholine (1-18:1, 2-16:1) transport, ER membrane-lipid particle, no gene assigned.
- phosphatidylcholine (1-16:0, 2-18:1) [endoplasmic reticulum membrane] ⇌ phosphatidylcholine (1-16:0, 2-18:1) [lipid particle]. phosphatidylcholine (1-16:0, 2-18:1) transport, ER membrane-lipid particle, no gene assigned.
- phosphatidylcholine (1-16:1, 2-18:1) [endoplasmic reticulum membrane] ⇌ phosphatidylcholine (1-16:1, 2-18:1) [lipid particle]. phosphatidylcholine (1-16:1, 2-18:1) transport, ER membrane-lipid particle, no gene assigned.
- phosphatidylcholine (1-18:0, 2-18:1) [endoplasmic reticulum membrane] ⇌ phosphatidylcholine (1-18:0, 2-18:1) [lipid particle]. phosphatidylcholine (1-18:0, 2-18:1) transport, ER membrane-lipid particle, no gene assigned.
- phosphatidylcholine (1-18:1, 2-18:1) [endoplasmic reticulum membrane] ⇌ phosphatidylcholine (1-18:1, 2-18:1) [lipid particle]. phosphatidylcholine (1-18:1, 2-18:1) transport, ER membrane-lipid particle, no gene assigned.
- phosphatidylethanolamine (1-16:0, 2-16:1) [endoplasmic reticulum membrane] ⇌ phosphatidylethanolamine (1-16:0, 2-16:1) [lipid particle]. phosphatidylethanolamine (1-16:0, 2-16:1) transport, ER membrane-lipid particle, no gene assigned.
- phosphatidylethanolamine (1-16:1, 2-16:1) [endoplasmic reticulum membrane] ⇌ phosphatidylethanolamine (1-16:1, 2-16:1) [lipid particle]. phosphatidylethanolamine (1-16:1, 2-16:1) transport, ER membrane-lipid particle, no gene assigned.
- phosphatidylethanolamine (1-18:0, 2-16:1) [endoplasmic reticulum membrane] ⇌ phosphatidylethanolamine (1-18:0, 2-16:1) [lipid particle]. phosphatidylethanolamine (1-18:0, 2-16:1) transport, ER membrane-lipid particle, no gene assigned.
- phosphatidylethanolamine (1-18:1, 2-16:1) [endoplasmic reticulum membrane] ⇌ phosphatidylethanolamine (1-18:1, 2-16:1) [lipid particle]. phosphatidylethanolamine (1-18:1, 2-16:1) transport, ER membrane-lipid particle, no gene assigned.
- phosphatidylethanolamine (1-16:0, 2-18:1) [endoplasmic reticulum membrane] ⇌ phosphatidylethanolamine (1-16:0, 2-18:1) [lipid particle]. phosphatidylethanolamine (1-16:0, 2-18:1) transport, ER membrane-lipid particle, no gene assigned.
- phosphatidylethanolamine (1-16:1, 2-18:1) [endoplasmic reticulum membrane] ⇌ phosphatidylethanolamine (1-16:1, 2-18:1) [lipid particle]. phosphatidylethanolamine (1-16:1, 2-18:1) transport, ER membrane-lipid particle, no gene assigned.
- phosphatidylethanolamine (1-18:0, 2-18:1) [endoplasmic reticulum membrane] ⇌ phosphatidylethanolamine (1-18:0, 2-18:1) [lipid particle]. phosphatidylethanolamine (1-18:0, 2-18:1) transport, ER membrane-lipid particle, no gene assigned.
- phosphatidylethanolamine (1-18:1, 2-18:1) [endoplasmic reticulum membrane] ⇌ phosphatidylethanolamine (1-18:1, 2-18:1) [lipid particle]. phosphatidylethanolamine (1-18:1, 2-18:1) transport, ER membrane-lipid particle, no gene assigned.
- 1-acylglycerophosphocholine (16:0) [endoplasmic reticulum membrane] ⇌ 1-acylglycerophosphocholine (16:0) [lipid particle]. 1-acylglycerophosphocholine (16:0) transport, ER membrane-lipid particle, no gene assigned.
- 1-acylglycerophosphocholine (16:1) [endoplasmic reticulum membrane] ⇌ 1-acylglycerophosphocholine (16:1) [lipid particle]. 1-acylglycerophosphocholine (16:1) transport, ER membrane-lipid particle, no gene assigned.
- 1-acylglycerophosphocholine (18:0) [endoplasmic reticulum membrane] ⇌ 1-acylglycerophosphocholine (18:0) [lipid particle]. 1-acylglycerophosphocholine (18:0) transport, ER membrane-lipid particle, no gene assigned.
- 1-acylglycerophosphocholine (18:1) [endoplasmic reticulum membrane] ⇌ 1-acylglycerophosphocholine (18:1) [lipid particle]. 1-acylglycerophosphocholine (18:1) transport, ER membrane-lipid particle, no gene assigned.
- 1-acylglycerophosphoethanolamine (16:0) [endoplasmic reticulum membrane] ⇌ 1-acylglycerophosphoethanolamine (16:0) [lipid particle]. 1-acylglycerophosphoethanolamine (16:0) transport, ER membrane-lipid particle, no gene assigned.
- 1-acylglycerophosphoethanolamine (16:1) [endoplasmic reticulum membrane] ⇌ 1-acylglycerophosphoethanolamine (16:1) [lipid particle]. 1-acylglycerophosphoethanolamine (16:1) transport, ER membrane-lipid particle, no gene assigned.
- 1-acylglycerophosphoethanolamine (18:0) [endoplasmic reticulum membrane] ⇌ 1-acylglycerophosphoethanolamine (18:0) [lipid particle]. 1-acylglycerophosphoethanolamine (18:0) transport, ER membrane-lipid particle, no gene assigned.
- 1-acylglycerophosphoethanolamine (18:1) [endoplasmic reticulum membrane] ⇌ 1-acylglycerophosphoethanolamine (18:1) [lipid particle]. 1-acylglycerophosphoethanolamine (18:1) transport, ER membrane-lipid particle, no gene assigned.
- phosphatidate (1-16:0, 2-18:1) [lipid particle] ⇌ phosphatidate (1-16:0, 2-18:1) [endoplasmic reticulum membrane]. phosphatidate (1-16:0, 2-18:1) transport, lipid particle-ER membrane, no gene assigned.
- phosphatidate (1-16:1, 2-18:1) [lipid particle] ⇌ phosphatidate (1-16:1, 2-18:1) [endoplasmic reticulum membrane]. phosphatidate (1-16:1, 2-18:1) transport, lipid particle-ER membrane, no gene assigned.
- phosphatidate (1-18:0, 2-18:1) [lipid particle] ⇌ phosphatidate (1-18:0, 2-18:1) [endoplasmic reticulum membrane]. phosphatidate (1-18:0, 2-18:1) transport, lipid particle-ER membrane, no gene assigned.
- phosphatidate (1-18:1, 2-18:1) [lipid particle] ⇌ phosphatidate (1-18:1, 2-18:1) [endoplasmic reticulum membrane]. phosphatidate (1-18:1, 2-18:1) transport, lipid particle-ER membrane, no gene assigned.